Cardiolipin Biosynthesis CL(20:4(5Z,8Z,11Z,14Z)/18:4(6Z,9Z,12Z,15Z)/20:4(5Z,8Z,11Z,14Z)/14:0) (SMP0326750)

Organism: Mus musculus
Category: Metabolite Pathway / Metabolic

Description:
Cardiolipin (CL) is an important component of the inner mitochondrial membrane where it constitutes about 20% of the total lipid composition. It is essential for the optimal function of numerous enzymes that are involved in mitochondrial energy metabolism (Wikipedia). Cardiolipin biosynthesis occurs mainly in the mitochondria, but there also exists an alternative synthesis route for CDP-diacylglycerol that takes place in the endoplasmic reticulum. This second route may supplement this pathway. All membrane-localized enzymes are coloured dark green in the image. First, dihydroxyacetone phosphate (or glycerone phosphate) from glycolysis is used by the cytosolic enzyme glycerol-3-phosphate dehydrogenase [NAD(+)] to synthesize sn-glycerol 3-phosphate. Second, the mitochondrial outer membrane enzyme glycerol-3-phosphate acyltransferase esterifies an acyl-group to the sn-1 position of sn-glycerol 3-phosphate to form 1-acyl-sn-glycerol 3-phosphate (lysophosphatidic acid or LPA). Third, the enzyme 1-acyl-sn-glycerol-3-phosphate acyltransferase converts LPA into phosphatidic acid (PA or 1,2-diacyl-sn-glycerol 3-phosphate) by esterifying an acyl-group to the sn-2 position of the glycerol backbone. PA is then transferred to the inner mitochondrial membrane to continue cardiolipin synthesis. Fourth, magnesium-dependent phosphatidate cytidylyltransferase catalyzes the conversion of PA into CDP-diacylglycerol. Fifth, CDP-diacylglycerol--glycerol-3-phosphate 3-phosphatidyltransferase synthesizes phosphatidylglycerophosphate (PGP). Sixth, phosphatidylglycerophosphatase and protein-tyrosine phosphatase dephosphorylates PGP to form phosphatidylglycerol (PG). Last, cardiolipin synthase catalyzes the synthesis of cardiolipin by transferring a phosphatidyl group from a second CDP-diacylglycerol to PG. It requires a divalent metal cation cofactor.

References:
PMID 3027100, PMID 3755721, PMID 3015943, PMID 1721057, PMID 16682971, PMID 16141072